One subsystem of EMBL GEMs Sediminibacterium salmoneum NBRC 103935, a genome-scale metabolic model of Sediminibacterium salmoneum NBRC 103935: 5 reactions and 3 genes.
The model file names no subsystems; reactions are grouped by the subsystem or pathway that their identifiers have in BiGG, VMH, KEGG or MetaCyc, so a group may be only a fragment of its pathway.

- Acetate + ATP + CoA → Acetyl-CoA + AMP + Diphosphate in the cytosol. Acetyl-CoA synthetase (EC 6.2.1.1), encoded by WP_026764611.1.
- Acetol + H+ + NADPH → (S)-Propane-1,2-diol + NADP+ in the cytosol. Aldose reductase (acetol), no gene assigned.
- D-Lactate + NAD+ ⇌ H+ + NADH + Pyruvate in the cytosol. D-lactate dehydrogenase (EC 1.1.1.28), encoded by WP_026764998.1.
- Acetaldehyde + H+ + NADH → Ethanol + NAD+ in the cytosol. Alcohol dehydrogenase  reverse rxn  acetaldehyde   ethanol (EC 1.1.1.71), encoded by WP_026764518.1.
- Ethanol + NAD+ ⇌ Acetaldehyde + H+ + NADH in the cytosol. Alcohol dehydrogenase (ethanol) (EC 1.1.1.71), encoded by WP_026764518.1.

Genes: WP_026764611.1, WP_026764518.1, WP_026764998.1

Subsystem: Pyruvate metabolism